Alternate Carbon Metabolism in Pantoea dispersa
Subsystem of Pantoea.dispersa_24_model (LanCong07/maize), a genome-scale metabolic model of Pantoea dispersa. It holds 3 reactions.
The model file names no subsystems; reactions are grouped by the subsystem or pathway that their identifiers have in BiGG, VMH, KEGG or MetaCyc, so a group may be only a fragment of its pathway.

- Alpha-D-Ribose 1-phosphate <=> Alpha-D-Ribose 5-phosphate in the cytosol. Phosphopentomutase (EC 5.4.2.2, 5.4.2.7), no gene assigned.
- ATP + Alpha-D-Ribose 1-phosphate => ADP + H+ + D-Ribose 1,5-bisphosphate in the cytosol. Ribose 1-phosphokinase, no gene assigned.
- ATP + D-Ribose 1,5-bisphosphate => ADP + 5-Phospho-alpha-D-ribose 1-diphosphate in the cytosol. Ribose-1,5-bisphosphokinase (EC 2.7.4.23), no gene assigned.